Histidine metabolism in Bifidobacterium breve JCM 7017
Subsystem of AGORA2 Bifidobacterium breve JCM 7017, a genome-scale metabolic model of Bifidobacterium breve JCM 7017, version 2.01. It holds 10 reactions and 10 genes.

reaction | equation | compartment | EC | gene rule | PMID
ATP phosphoribosyltransferase | ATP + 5-Phospho-alpha-D-ribose 1-diphosphate → Diphosphate + 1-(5-Phosphoribosyl)-ATP | cytosol | 2.4.2.17 | B7017_RS04755 | -
phosphoribosyl-ATP pyrophosphatase | Water + 1-(5-Phosphoribosyl)-ATP → proton + Diphosphate + 1-(5-Phosphoribosyl)-AMP | cytosol | 3.6.1.31 | B7017_RS04750 and B7017_RS05355 | -
phosphoribosyl-AMP cyclohydrolase | Water + 1-(5-Phosphoribosyl)-AMP → 1-(5-Phosphoribosyl)-5-[(5-phosphoribosylamino)methylideneamino]imidazole-4-carboxamide | cytosol | 3.5.4.19 | B7017_RS04750 and B7017_RS05355 | -
1-(5-phosphoribosyl)-5-[(5-phosphoribosylamino)methylideneamino)imidazole-4-carboxamide isomerase | 1-(5-Phosphoribosyl)-5-[(5-phosphoribosylamino)methylideneamino]imidazole-4-carboxamide ⇌ 5-[(5-phospho-1-deoxyribulos-1-ylamino)methylideneamino]-1-(5-phosphoribosyl)imidazole-4-carboxamide | cytosol | 5.3.1.16 | B7017_RS06270 | -
Imidazole-glycerol-3-phosphate synthase | L-glutamine + 5-[(5-phospho-1-deoxyribulos-1-ylamino)methylideneamino]-1-(5-phosphoribosyl)imidazole-4-carboxamide → 5-Amino-1-(5-Phospho-D-ribosyl)imidazole-4-carboxamide + D-erythro-1-(Imidazol-4-yl)glycerol 3-phosphate + L-glutamate + proton | cytosol | 2.4.2.- | B7017_RS05360 and B7017_RS06275 | -
imidazoleglycerol-phosphate dehydratase | D-erythro-1-(Imidazol-4-yl)glycerol 3-phosphate → Water + 3-(Imidazol-4-yl)-2-oxopropyl phosphate | cytosol | 4.2.1.19 | B7017_RS06285 | -
Histidinol-phosphate aminotransferase (EC 2.6.1.9) | 2-Oxoglutarate + L-Histidinol phosphate ⇌ L-glutamate + 3-(Imidazol-4-yl)-2-oxopropyl phosphate | cytosol | 2.6.1.9 | unknown gene and B7017_RS06290 | -
L-histidinol:NAD+ oxidoreductase | L-Histidinol + Nicotinamide adenine dinucleotide ⇌ proton + L-Histidinal + Nicotinamide adenine dinucleotide - reduced | cytosol | - | B7017_RS06295 | -
L-histidinal:NAD+ oxidoreductase | Water + L-Histidinal + Nicotinamide adenine dinucleotide → 2 proton + L-histidine + Nicotinamide adenine dinucleotide - reduced | cytosol | - | B7017_RS06295 | -
Imidazole Acetaldeyde Dehydrogenase | Water + imidazole-4-acetaldehyde + Nicotinamide adenine dinucleotide → 2 proton + imidazol-4-ylacetate + Nicotinamide adenine dinucleotide - reduced | cytosol | 1.2.1.3 | B7017_RS02655 | -